Cardiolipin Biosynthesis CL(i-12:0/i-12:0/i-19:0/18:2(9Z,11Z)) (SMP0051296, PW052204)

Organism: Homo sapiens
Category: Disease

Summary:
Cardiolipin (CL) is an important component of the inner mitochondrial membrane where it constitutes about 20% of the total lipid composition. It is essential for the optimal function of numerous enzymes that are involved in mitochondrial energy metabolism. (Wikipedia) Cardiolipin biosynthesis occurs mainly in the mitochondria, but there also exists an alternative synthesis route for CDP-diacylglycerol that takes place in the endoplasmic reticulum. This second route may supplement this pathway. All membrane-localized enzymes are coloured dark green in the image. First, dihydroxyacetone phosphate (or glycerone phosphate) from glycolysis is used by the cytosolic enzyme glycerol-3-phosphate dehydrogenase [NAD(+)] to synthesize sn-glycerol 3-phosphate. Second, the mitochondrial outer membrane enzyme glycerol-3-phosphate acyltransferase esterifies an acyl-group to the sn-1 position of sn-glycerol 3-phosphate to form 1-acyl-sn-glycerol 3-phosphate (lysophosphatidic acid or LPA). Third, the enzyme 1-acyl-sn-glycerol-3-phosphate acyltransferase converts LPA into phosphatidic acid (PA or 1,2-diacyl-sn-glycerol 3-phosphate) by esterifying an acyl-group to the sn-2 position of the glycerol backbone. PA is then transferred to the inner mitochondrial membrane to continue cardiolipin synthesis. Fourth, magnesium-dependent phosphatidate cytidylyltransferase catalyzes the conversion of PA into CDP-diacylglycerol. Fifth, CDP-diacylglycerol--glycerol-3-phosphate 3-phosphatidyltransferase synthesizes phosphatidylglycerophosphate (PGP). Sixth, phosphatidylglycerophosphatase and protein-tyrosine phosphatase dephosphorylates PGP to form phosphatidylglycerol (PG). Last, cardiolipin synthase catalyzes the synthesis of cardiolipin by transferring a phosphatidyl group from a second CDP-diacylglycerol to PG. It requires a divalent metal cation cofactor. Newly synthesized cardiolipins undergo remodeling, a process carried out by the enzyme tafazzin. A mutated tafazzin gene disrupts this post-synthetic remodeling and causes Barth syndrome (BTHS), an X-linked human disease (PMID: 16973164). BTHS patients seem to lack acyl specificity and consequently, many potential cardiolipin species can exist (PMID: 16226238).

Reactions and transport:
1. NADH + Dihydroxyacetone phosphate + Hydrogen Ion => NAD + Glycerol 3-phosphate; catalysed by Glycerol-3-phosphate dehydrogenase [NAD(+)], cytoplasmic (GPD1)
2. Isododecanoyl-CoA + Glycerol 3-phosphate => Coenzyme A + LPA(i-12:0/0:0); catalysed by Glycerol-3-phosphate acyltransferase 1, mitochondrial (GPAM)
3. LPA(i-12:0/0:0) + Isododecanoyl-CoA => Coenzyme A + PA(i-12:0/i-12:0); catalysed by 1-acyl-sn-glycerol-3-phosphate acyltransferase epsilon (AGPAT5)
4. PA(i-12:0/i-12:0) + Cytidine triphosphate => Pyrophosphate + CDP-DG(i-12:0/i-12:0); catalysed by Phosphatidate cytidylyltransferase 2 (CDS2); EC 2.7.7.41
5. CDP-DG(i-12:0/i-12:0) + Glycerol 3-phosphate => Cytidine monophosphate + PGP(i-12:0/i-12:0); catalysed by CDP-diacylglycerol--glycerol-3-phosphate 3-phosphatidyltransferase, mitochondrial (PGS1); EC 2.7.8.5
6. Water + PGP(i-12:0/i-12:0) => PG(i-12:0/i-12:0) + Phosphate; catalysed by Phosphatidylglycerophosphatase and protein-tyrosine phosphatase 1 (PTPMT1)
7. PG(i-12:0/i-12:0) + CDP-DG(i-19:0/18:2(9Z,11Z)) => Cytidine monophosphate + CL(i-12:0/i-12:0/i-19:0/18:2(9Z,11Z)); catalysed by Cardiolipin synthase (CRLS1)

Linked pathways:
Glycolysis via Dihydroxyacetone phosphate

Proteins:
Phosphatidate cytidylyltransferase 2 (CDS2, O95674); Cardiolipin synthase (CRLS1, Q9UJA2); CDP-diacylglycerol--glycerol-3-phosphate 3-phosphatidyltransferase, mitochondrial (PGS1, Q32NB8); Glycerol-3-phosphate acyltransferase 1, mitochondrial (GPAM, Q9HCL2); Glycerol-3-phosphate dehydrogenase [NAD(+)], cytoplasmic (GPD1, P21695); Phosphatidylglycerophosphatase and protein-tyrosine phosphatase 1 (PTPMT1, Q8WUK0); 1-acyl-sn-glycerol-3-phosphate acyltransferase epsilon (AGPAT5, Q9NUQ2)

Metabolites:
CDP-DG(i-12:0/i-12:0); CDP-DG(i-19:0/18:2(9Z,11Z)); CL(i-12:0/i-12:0/i-19:0/18:2(9Z,11Z)); Coenzyme A; Cytidine monophosphate; Cytidine triphosphate; Dihydroxyacetone phosphate; Glycerol 3-phosphate; Hydrogen Ion; Isododecanoyl-CoA; LPA(i-12:0/0:0); NAD; NADH; PA(i-12:0/i-12:0); PG(i-12:0/i-12:0); PGP(i-12:0/i-12:0); Phosphate; Pyrophosphate; Water

References:
PMID 16678169, PMID 21173190, PMID 22409430, PMID 18238778, PMID 16460752, PMID 24549054, PMID 7772607, PMID 14702039, PMID 17974005